Cardiolipin Biosynthesis CL(18:4(6Z,9Z,12Z,15Z)/16:1(9Z)/20:5(5Z,8Z,11Z,14Z,17Z)/14:0) (SMP0659938)

Organism: Rattus norvegicus
Category: Metabolite Pathway / Metabolic
Propagated by homology from S

Summary:
Cardiolipin (CL) is an important component of the inner mitochondrial membrane where it constitutes about 20% of the total lipid composition. It is essential for the optimal function of numerous enzymes that are involved in mitochondrial energy metabolism (Wikipedia). Cardiolipin biosynthesis occurs mainly in the mitochondria, but there also exists an alternative synthesis route for CDP-diacylglycerol that takes place in the endoplasmic reticulum. This second route may supplement this pathway. All membrane-localized enzymes are coloured dark green in the image. First, dihydroxyacetone phosphate (or glycerone phosphate) from glycolysis is used by the cytosolic enzyme glycerol-3-phosphate dehydrogenase [NAD(+)] to synthesize sn-glycerol 3-phosphate. Second, the mitochondrial outer membrane enzyme glycerol-3-phosphate acyltransferase esterifies an acyl-group to the sn-1 position of sn-glycerol 3-phosphate to form 1-acyl-sn-glycerol 3-phosphate (lysophosphatidic acid or LPA). Third, the enzyme 1-acyl-sn-glycerol-3-phosphate acyltransferase converts LPA into phosphatidic acid (PA or 1,2-diacyl-sn-glycerol 3-phosphate) by esterifying an acyl-group to the sn-2 position of the glycerol backbone. PA is then transferred to the inner mitochondrial membrane to continue cardiolipin synthesis. Fourth, magnesium-dependent phosphatidate cytidylyltransferase catalyzes the conversion of PA into CDP-diacylglycerol. Fifth, CDP-diacylglycerol--glycerol-3-phosphate 3-phosphatidyltransferase synthesizes phosphatidylglycerophosphate (PGP). Sixth, phosphatidylglycerophosphatase and protein-tyrosine phosphatase dephosphorylates PGP to form phosphatidylglycerol (PG). Last, cardiolipin synthase catalyzes the synthesis of cardiolipin by transferring a phosphatidyl group from a second CDP-diacylglycerol to PG. It requires a divalent metal cation cofactor.

References:
PMID 15057822, PMID 22673903, PMID 15489334, PMID 15632090